A KEGG organism pathway
Organism: Staphylococcus aureus subsp. aureus ST228/18583 (MRSA) (Prokaryotes > Bacteria > Bacilli > Staphylococcus)
The steps and any description are KEGG's general ones. This genome's genes are matched to them by orthology.

Reaction sequence 1
1) L-Serine => O-Acetyl-L-serine. L-Serine + Acetyl-CoA <=> O-Acetyl-L-serine + CoA (R00586, EC 2.3.1.30). Catalysed by serine O-acetyltransferase: cysE (SAI8T7_1004050).
2) O-Acetyl-L-serine + Hydrogen sulfide => L-Cysteine. O-Acetyl-L-serine + Hydrogen sulfide <=> L-Cysteine + Acetate (R00897, EC 2.5.1.47). Catalysed by cysteine synthase: cysK (SAI8T7_1003800).

Further reactions
  Sulfite <=> Hydrogen sulfide. Hydrogen sulfide + 3 NADP+ + 3 H2O <=> Sulfite + 3 NADPH + 3 H+ (R00858, EC 1.8.1.2). Catalysed by sulfite reductase (NADPH) flavoprotein alpha-component: SAI8T7_1019560.
  3'-Phosphoadenylyl sulfate => Adenylyl sulfate. 3'-Phosphoadenylyl sulfate + H2O <=> Adenylyl sulfate + Orthophosphate (R00508, EC 3.1.3.7). Catalysed by bifunctional oligoribonuclease and PAP phosphatase NrnA: SAI8T7_1012440.
  O-Succinyl-L-homoserine + Hydrogen sulfide => Succinate + L-Homocysteine. O-Succinyl-L-homoserine + Hydrogen sulfide <=> L-Homocysteine + Succinate (R01288, EC 2.5.1.48). Catalysed by cystathionine gamma-synthase: SAI8T7_1002770.
  L-Homocysteine => Hydrogen sulfide. L-Homocysteine + H2O <=> Hydrogen sulfide + Ammonia + 2-Oxobutanoate (R01283, EC 4.4.1.2). Catalysed by cystathionine gamma-lyase / homocysteine desulfhydrase: metB (SAI8T7_1003360).
  Hydrogen sulfide => Polysulfide. n Hydrogen sulfide + n Quinone <=> Polysulfide + n Hydroquinone (R10152, EC 1.8.5.4). Catalysed by sulfide:quinone oxidoreductase: SAI8T7_1000470.
  L-Homoserine => O-Succinyl-L-homoserine. Succinyl-CoA + L-Homoserine <=> CoA + O-Succinyl-L-homoserine (R01777, EC 2.3.1.46). Catalysed by homoserine O-acetyltransferase/O-succinyltransferase: SAI8T7_1000100.
  Alkanesulfonate => Sulfite. Alkanesulfonate + Reduced FMN + Oxygen <=> Aldehyde + FMN + Sulfite + H2O (R07210, EC 1.14.14.5). Catalysed by FMN reductase: SAI8T7_1002600.
  Methanesulfonic acid => Sulfite. Methanesulfonic acid + Reduced FMN + Oxygen <=> FMN + Sulfite + H2O + Formaldehyde (R10206, EC 1.14.14.34, 1.14.14.5). Catalysed by FMN reductase: SAI8T7_1002600.

The pathway described above: Sulfur metabolism - Staphylococcus aureus subsp. aureus ST228/18583 (MRSA)
KEGG pathway sauy00920
Class: Metabolism > Energy metabolism

Modules complete in this genome
  Cysteine biosynthesis, serine => cysteine (M00021)
